One subsystem of AGORA2 Escherichia coli KTE196, a genome-scale metabolic model of Escherichia coli KTE196, version 2.01: 13 reactions and 14 genes.

reaction | equation | compartment | EC | gene rule | PMID
adenylsuccinate lyase | N6-(1,2-Dicarboxyethyl)-AMP <=> AMP + Fumarate | cytosol | 4.3.2.2 | (A153_RS13435 or WP_000423742.1) or (WP_000423742.1 or A153_RS13435) | -
adenylosuccinate lyase | (S)-2-[5-Amino-1-(5-phospho-D-ribosyl)imidazole-4-carboxamido]succinate <=> 5-Amino-1-(5-Phospho-D-ribosyl)imidazole-4-carboxamide + Fumarate | cytosol | 4.3.2.2 | (WP_000423742.1 or A153_RS13435) or (WP_000423742.1 or A153_RS13435) | -
Phosphoribosylaminoimidazolecarboxamide Formyltransferase | 10-Formyltetrahydrofolate + 5-Amino-1-(5-Phospho-D-ribosyl)imidazole-4-carboxamide <=> 5-Formamido-1-(5-phospho-D-ribosyl)imidazole-4-carboxamide + 5,6,7,8-Tetrahydrofolate | cytosol | 2.1.2.3 | 1181742.3.245_12.peg | -
IMP Cyclohydrolase | Water + IMP <=> 5-Formamido-1-(5-phospho-D-ribosyl)imidazole-4-carboxamide | cytosol | 2.1.2.3, 3.5.4.10 | 1181742.3.245_12.peg | -
Glutamine Phosphoribosyldiphosphate Amidotransferase | L-glutamine + Water + 5-Phospho-alpha-D-ribose 1-diphosphate => L-glutamate + Diphosphate + 5-Phospho-beta-D-ribosylamine | cytosol | 2.4.2.14 | 1181742.3.3181.peg | -
phosphoribosylglycinamide synthetase | ATP + Glycine + 5-Phospho-beta-D-ribosylamine => ADP + N1-(5-Phospho-D-ribosyl)glycinamide + proton + hydrogenphosphate | cytosol | 6.3.4.13 | 1181742.3.244.peg | -
phosphoribosylglycinamide formyltransferase, irreversible | 10-Formyltetrahydrofolate + N1-(5-Phospho-D-ribosyl)glycinamide => N2-Formyl-N1-(5-phospho-D-ribosyl)glycinamide + proton + 5,6,7,8-Tetrahydrofolate | cytosol | 2.1.2.2 | 1181742.3.2697_4.peg or 1181742.3.3352_3.peg | -
Phosphoribosylformylglycinamidine Synthase | ATP + N2-Formyl-N1-(5-phospho-D-ribosyl)glycinamide + L-glutamine + Water => ADP + 2-(Formamido)-N1-(5-phospho-D-ribosyl)acetamidine + L-glutamate + proton + hydrogenphosphate | cytosol | 6.3.5.3 | 1181742.3.3414_5_6.peg or 1181742.3.3414_5_6.peg | -
phosphoribosylaminoimidazole synthase | ATP + 2-(Formamido)-N1-(5-phospho-D-ribosyl)acetamidine => ADP + 5-amino-1-(5-phospho-D-ribosyl)imidazole + 2 proton + hydrogenphosphate | cytosol | 6.3.3.1 | 1181742.3.3351_8.peg | -
Phosphoribosylaminoimidazole carboxylase | 5-amino-1-(5-phospho-D-ribosyl)imidazole + ATP + Bicarbonate => 5-amino-1-(5-phospho-D-ribosyl)imidazole-4-carboxylate + ADP + proton + hydrogenphosphate | cytosol | 4.1.1.21 | 1181742.3.1254_9.peg | -
phosphoribosylaminoimidazolesuccinocarboxamide synthase | 5-amino-1-(5-phospho-D-ribosyl)imidazole-4-carboxylate + L-aspartate + ATP => (S)-2-[5-Amino-1-(5-phospho-D-ribosyl)imidazole-4-carboxamido]succinate + ADP + proton + hydrogenphosphate | cytosol | 6.3.2.6 | 1181742.3.3327_10.peg | -
GAR transformylase-T | ATP + Formate + N1-(5-Phospho-D-ribosyl)glycinamide => ADP + N2-Formyl-N1-(5-phospho-D-ribosyl)glycinamide + proton + hydrogenphosphate | cytosol | 2.1.2.- | WP_000173493.1 or A153_RS09455 | -
Insosine Kinase | ATP + Inosine => ADP + proton + IMP | cytosol | 2.7.1.73 | A153_RS16505 | -

Genes: A153_RS13435, WP_000423742.1, 1181742.3.245_12.peg, 1181742.3.1254_9.peg, 1181742.3.2697_4.peg, 1181742.3.3352_3.peg, WP_000173493.1, A153_RS09455, 1181742.3.3181.peg, A153_RS16505, 1181742.3.244.peg, 1181742.3.3351_8.peg, 1181742.3.3327_10.peg, 1181742.3.3414_5_6.peg

Subsystem: Purine synthesis